Histidine metabolism in an organism or community that the file does not name
Subsystem of 1496.3075.PATRIC.KEGGprot.bhi (csbl/cdifficile_diet_interactions), a genome-scale metabolic model of an organism or community that the file does not name. It holds 15 reactions and 20 genes.
The model file names no subsystems; reactions are grouped by the subsystem or pathway that their identifiers have in BiGG, VMH, KEGG or MetaCyc, so a group may be only a fragment of its pathway.
Gene identifiers with a prefix, such as cdc:CD196_2070, appear to be sequence matches in KEGG and can belong to other species.

- Imidazole acetaldehyde + H2O + NAD <=> 4-Imidazoleacetate + NADH + 2 H+ in the cytosol. Imidazole acetaldehyde:NAD+ oxidoreductase (EC 1.2.1.3), encoded by cdc:CD196_2070.
- 4-Imidazolone-5-propanoate + H2O => N-Formimino-L-glutamate in the cytosol. 4-imidazolone-5-propanoate amidohydrolase (EC 3.5.2.7), encoded by abi:Aboo_1291 or tpk:JO40_03860.
- 5-Formiminotetrahydrofolate + L-Glutamate <=> Tetrahydrofolate + N-Formimino-L-glutamate in the cytosol. 5-Formiminotetrahydrofolate:L-glutamate N-formiminotransferase (EC 2.1.2.5), encoded by ttr:Tter_0694.
- ATP + PRPP => PPi + H+ + Phosphoribosyl-ATP in the cytosol. Phosphoribosyladenosine Triphosphate:Pyrophosphate Phosphoribosyltransferase (EC 2.4.2.17), encoded by cdf:CD630_15480 or cdf:CD630_15470.
- Phosphoribosyl-ATP + H2O => Phosphoribosyl-AMP + PPi + 2 H+ in the cytosol. Phosphoribosyl-Atp Pyrophosphatase (EC 3.6.1.31), encoded by cdf:CD630_15540.
- H2O + Phosphoribosyl-AMP <=> phosphoribosylformiminoaicar-phosphate in the cytosol. 1-(5-phospho-D-ribosyl)-AMP 1,6-hydrolase (EC 3.5.4.19), encoded by cdf:CD630_15540.
- phosphoribosylformiminoaicar-phosphate <=> phosphoribulosylformimino-AICAR-phosphate in the cytosol. 1-(5-Phosphoribosyl)-5-[(5-Phosphoribosylamino)Methylideneamino]Imidazole-4-Carboxamide Ketol-Isomerase (EC 5.3.1.16), encoded by cdf:CD630_15520.
- phosphoribulosylformimino-AICAR-phosphate + L-Glutamine => D-erythro-imidazol-glycerol-phosphate + L-Glutamate + H+ + AICAR in the cytosol. GLUTAMIDOTRANS-RXN (EC 2.4.2.-, 4.1.3.-, 4.3.2.10), encoded by cdf:CD630_15510 or cdc:CD196_1425.
- imidazole acetol-phosphate + L-Glutamate <=> 2-Oxoglutarate + L-histidinol-phosphate in the cytosol. 5-Amino-2-oxopentanoate:2-oxoglutarate aminotransferase (EC 2.6.1.9), encoded by cdf:CD630_15490 or tep:TepRe1_2041 or cdf:CD630_22000.
- L-histidinol-phosphate + H2O => Phosphate + L-Histidinol in the cytosol. HISTIDPHOS-RXN (EC 3.1.3.15), encoded by cdc:CD196_0683 or meku:HUW50_06775 or cdf:CD630_10690 or cdf:CD630_21910 or bfi:CIY_04910.
- L-Histidinol + NAD <=> NADH + H+ + L-Histidinal in the cytosol. Histidinol dehydrogenase (EC 1.1.1.23), encoded by cdf:CD630_15820.
- L-Histidinal + H2O + NAD <=> L-Histidine + NADH + 2 H+ in the cytosol. Histidinal dehydrogenase (EC 1.1.1.23), encoded by cdf:CD630_15820.
- L-Histidine => Urocanate + NH3 in the cytosol. L-Histidine Ammonia-Lyase (Urocanate-Forming) (EC 4.3.1.3), no gene assigned.
- 4-Imidazolone-5-propanoate <=> Urocanate + H2O in the cytosol. 4,5-Dihydro-4-oxo-5-imidazolepropanoate hydro-lyase (EC 4.2.1.49), no gene assigned.
- D-erythro-imidazol-glycerol-phosphate => H2O + imidazole acetol-phosphate in the cytosol. D-erythro-1-(Imidazol-4-yl)glycerol 3-phosphate hydro-lyase (EC 4.2.1.19), encoded by cdf:CD630_15500.